Vitamin B2 metabolism in Escherichia coli P0299917 1
Subsystem of AGORA2 Escherichia coli P0299917 1, a genome-scale metabolic model of Escherichia coli P0299917 1, version 2.01. It holds 14 reactions and 13 genes.

1. 3,4-Dihydroxy-2-butanone-4-phosphate synthase, EC 4.1.99.12
   D-ribulose 5-phosphate(2-) → 3,4-dihydroxy-2-butanone 4-phosphate + Formate + H+  (cytosol)
   Genes: 1116047.3.3829_6.peg

2. riboflavin synthase, EC 2.5.1.9
   4-(1-D-Ribitylamino)-5-aminouracil + 3,4-dihydroxy-2-butanone 4-phosphate → 6,7-Dimethyl-8-(1-D-ribityl)lumazine + 2 H2O + phosphate  (cytosol)
   Genes: 1116047.3.620_8.peg

3. riboflavin synthase, EC 2.5.1.9
   2 6,7-Dimethyl-8-(1-D-ribityl)lumazine → 4-(1-D-Ribitylamino)-5-aminouracil + Riboflavin  (cytosol)
   Genes: 1116047.3.2214_10.peg

4. Riboflavin Kinase, EC 2.7.1.26
   ATP + Riboflavin → ADP + FMN + H+  (cytosol)
   Genes: 1116047.3.177_19_17.peg

5. FMN Adenylyltransferase, EC 2.7.7.2
   ATP + FMN + H+ → FAD + Diphosphate  (cytosol)
   Genes: 1116047.3.177_19_17.peg

6. FMN reductase, EC 1.5.1.29
   FMN + H+ + NADH → Reduced FMN + NAD+  (cytosol)
   Genes: ECP02999171_RS06075

7. diaminohydroxyphosphoribosylaminopryrimidine deaminase (25drapp), EC 3.5.4.26
   2,5-Diamino-6-(ribosylamino)-4-(3H)-pyrimidinone 5-phosphate + H2O + H+ → 5-Amino-6-(5-phosphoribosylamino)uracil + Ammonium  (cytosol)
   Genes: 1116047.3.619_2_5.peg

8. 5-amino-6-(5-phosphoribosylamino)uracil reductase, EC 1.1.1.193
   5-Amino-6-(5-phosphoribosylamino)uracil + H+ + NADPH → 5-Amino-6-(5-phosphoribitylamino)uracil + NADP+  (cytosol)
   Genes: 1116047.3.619_2_5.peg

9. pyrimidine phosphatase, EC 3.1.3.-
   5-Amino-6-(5-phosphoribitylamino)uracil + H2O → 4-(1-D-Ribitylamino)-5-aminouracil + phosphate  (cytosol)

10. Ferroxidase, EC 1.16.3.1
   4 Fe2+ + 4 H+ + O2 → 4 Fe3+ + 2 H2O  (cytosol)
   Genes: ECP02999171_RS05210

11. GTP cyclohydrolase II, EC 3.5.4.25
   GTP + 3 H2O → 2,5-Diamino-6-hydroxy-4-(5-phosphoribosylamino)-pyrimidine + Formate + 2 H+ + Diphosphate  (cytosol)
   Genes: 1116047.3.1606.peg

12. diaminohydroxyphosphoribosylaminopyrimidine deaminase, EC 3.5.4.26
   2,5-Diamino-6-hydroxy-4-(5-phosphoribosylamino)-pyrimidine + H2O + H+ → 5-Amino-6-(5-phosphoribosylamino)uracil + Ammonium  (cytosol)
   Genes: ECP02999171_RS03110 and ECP02999171_RS03110

13. GTP diphosphokinase, EC 2.7.6.5
   ATP + GTP → AMP + Guanosine 3-diphosphate 5-triphosphate + H+  (cytosol)
   Genes: ECP02999171_RS17745 or ECP02999171_RS23210

14. 5-Nucleotidase (dTMP), EC 3.1.3.35, 3.1.3.5, 3.1.3.89
   H2O + NMN → phosphate + N-Ribosylnicotinamide  (cytosol)
   Genes: ECP02999171_RS03460 or ECP02999171_RS25345

Genes: 1116047.3.619_2_5.peg, 1116047.3.3829_6.peg, ECP02999171_RS03110, ECP02999171_RS05210, 1116047.3.177_19_17.peg, ECP02999171_RS06075, 1116047.3.1606.peg, ECP02999171_RS17745, ECP02999171_RS23210, ECP02999171_RS03460, ECP02999171_RS25345, 1116047.3.620_8.peg, 1116047.3.2214_10.peg